One subsystem of Rhodosporidium toruloides-GEM_v1.3.0 (ranaabarghout/kinGEMs), a genome-scale metabolic model of Rhodotorula toruloides NP11: 27 reactions and 23 genes.
The model file names no subsystems; reactions are grouped by the subsystem or pathway that their identifiers have in BiGG, VMH, KEGG or MetaCyc, so a group may be only a fragment of its pathway.

1. acetyl-CoA C-acetyltransferase, EC 2.3.1.9
   2 acetyl-CoA → acetoacetyl-CoA + CoA  (cytoplasm)
   Genes: RHTO_02048
   Note: Included by getModelFromHomology

2. acetyl-CoA C-acetyltransferase, EC 2.3.1.9
   2 acetyl-CoA → acetoacetyl-CoA + CoA  (mitochondrion)
   Genes: RHTO_02048
   Note: Included by getModelFromHomology

3. aldehyde dehydrogenase (acetylaldehyde, NAD), EC 1.2.1.5
   acetaldehyde + H2O + NAD → acetate + 2 H+ + NADH  (mitochondrion)
   Genes: RHTO_02062 or RHTO_04310 or RHTO_04425 or RHTO_05838
   Note: Included by getModelFromHomology

4. aldehyde dehydrogenase (acetylaldehyde, NADP), EC 1.2.1.5
   acetaldehyde + H2O + NADP(+) → acetate + 2 H+ + NADPH  (mitochondrion)
   Genes: RHTO_02062 or RHTO_04310 or RHTO_04425 or RHTO_05838
   Note: Included by getModelFromHomology

5. aldehyde dehydrogenase (indole-3-acetaldehyde, NAD), EC 1.2.1.5
   H2O + indol-3-ylacetaldehyde + NAD → 2 H+ + indole-3-acetate + NADH  (mitochondrion)
   Genes: RHTO_02062 or RHTO_04310 or RHTO_04425 or RHTO_05838
   Note: Included by getModelFromHomology

6. aldehyde dehydrogenase (indole-3-acetaldehyde, NADP), EC 1.2.1.5
   H2O + indol-3-ylacetaldehyde + NADP(+) → 2 H+ + indole-3-acetate + NADPH  (mitochondrion)
   Genes: RHTO_02062 or RHTO_04310 or RHTO_04425 or RHTO_05838
   Note: Included by getModelFromHomology

7. Aminobutyraldehyde dehydrogenase, EC 1.2.1.5
   4-aminobutanal + H2O + NAD → gamma-aminobutyrate + 2 H+ + NADH  (mitochondrion)
   Genes: RHTO_02062 or RHTO_04310 or RHTO_04425 or RHTO_05838
   Note: Included by getModelFromHomology

8. catalase, EC 1.11.1.6
   2 hydrogen peroxide → 2 H2O + oxygen  (cytoplasm)
   Genes: RHTO_01370
   Note: Included by getModelFromHomology

9. catalase, EC 1.11.1.6
   2 hydrogen peroxide → 2 H2O + oxygen  (peroxisome)
   Genes: RHTO_01370 or RHTO_02929
   Note: Included by getModelFromHomology

10. kynureninase, EC 3.7.1.3
   H2O + L-kynurenine → anthranilate + H+ + L-alanine  (cytoplasm)
   Genes: RHTO_02095
   Note: Included by getModelFromHomology

11. kynurenine 3-monooxygenase, EC 1.14.13.9
   H+ + L-kynurenine + NADPH + oxygen → 3-hydroxy-L-kynurenine + H2O + NADP(+)  (cytoplasm)
   Genes: RHTO_04218
   Note: Included by getModelFromHomology

12. 3-hydroxy-L-kynurenine hydrolase, EC 3.7.1.3
   3-hydroxy-L-kynurenine + H2O → 3-hydroxyanthranilate + L-alanine  (cytoplasm)
   Genes: RHTO_02095
   Note: Included by getModelFromHomology

13. 3-hydroxyanthranilate 3,4-dioxygenase, EC 1.13.11.6
   3-hydroxyanthranilate + oxygen → 2-amino-3-carboxymuconate-6-semialdehyde + H+  (cytoplasm)
   Genes: RHTO_04617
   Note: Included by getModelFromHomology

14. aldehyde dehydrogenase (acetaldehyde, NADP), EC 1.2.1.4
   acetaldehyde + H2O + NADP(+) → acetate + 2 H+ + NADPH  (cytoplasm)
   Genes: RHTO_04310 or RHTO_04425 or RHTO_05838
   Note: Included by getModelFromHomology

15. aldehyde dehydrogenase (indole-3-acetaldehyde, NADP), EC 1.2.1.4
   H2O + indol-3-ylacetaldehyde + NADP(+) → 2 H+ + indole-3-acetate + NADPH  (cytoplasm)
   Genes: RHTO_04310 or RHTO_04425 or RHTO_05838
   Note: Included by getModelFromHomology

16. L-tryptophan:oxygen 2,3-oxidoreductase (decyclizing), EC 1.13.11.52
   L-tryptophan + oxygen → N-formyl-L-kynurenine  (cytoplasm)
   Genes: RHTO_07381
   Note: Included by getModelFromHomology

17. phytoceramidase, EC 1.14.14.-
   cerotic acid + phytosphingosine → ceramide-2 (C26)  (endoplasmic reticulum)
   Genes: RHTO_00381
   Note: Included by getModelFromHomology

18. kynurenine aminotransferase, EC 2.6.1.7
   L-kynurenine + pyruvate → L-alanine + kynurenic acid  (cytoplasm)
   Genes: RHTO_07353
   Note: Included by getModelFromHomology

19. Indole-3-acetaldehyde:NAD+ oxidoreductase, EC 1.2.1.3
   H2O + indol-3-ylacetaldehyde + NAD → 2 H+ + indole-3-acetate + NADH  (cytoplasm)
   Genes: RHTO0S_21e01882g
   Note: Included by getModelFromHomology

20. 5-Hydroxyindoleacetaldehyde:NAD+ oxidoreductase, EC 1.2.1.3
   H2O + NAD + 5-Hydroxyindoleacetaldehyde → H+ + NADH + 5-Hydroxyindoleacetate  (cytoplasm)
   Genes: RHTO0S_21e01882g
   Note: Included by getModelFromHomology

21. 2-aminoadipate transaminase, EC 2.6.1.39, 2.6.1.57, 2.6.1.7
   2-oxoadipic acid + L-glutamate → 2-oxoglutarate + L-2-aminoadipate  (cytoplasm)
   Genes: RHTO_07353
   Note: Included by getModelFromHomology

22. phenylalanine transaminase, EC 2.6.1.39, 2.6.1.57
   2-oxoglutarate + L-phenylalanine → keto-phenylpyruvate + L-glutamate  (cytoplasm)
   Genes: RHTO_00143 or RHTO_07034
   Note: Identified by MENECO to produce biomass components

23. tyrosine transaminase, EC 2.6.1.39, 2.6.1.57
   3-(4-hydroxyphenyl)pyruvate + L-glutamate → 2-oxoglutarate + L-tyrosine  (cytoplasm)
   Genes: RHTO_00143 or RHTO_07034
   Note: Identified by MENECO to produce biomass components

24. tryptophan transaminase, EC 2.6.1.39, 2.6.1.57
   2-oxoglutarate + L-tryptophan → indole-3-pyruvate + L-glutamate  (cytoplasm)
   Genes: RHTO_00143 or RHTO_07034
   Note: Identified by MENECO to produce biomass components

25. glycine-cleavage complex (lipoamide), EC 1.2.4.2, 1.4.4.2, 1.8.1.4, 2.1.2.10, 2.3.1.61
   dihydrolipoamide + NAD → H+ + lipoamide + NADH  (mitochondrion)
   Genes: (RHTO_02312 and RHTO_07893 and RHTO_04225) or (RHTO_02312 and RHTO_07893 and RHTO_07860) or (RHTO_02808 and RHTO_01709 and RHTO_07893 and RHTO_06925) or RHTO_07860
   Note: Included by getModelFromHomology

26. oxoglutarate dehydrogenase (lipoamide), EC 1.2.4.2, 1.8.1.4, 2.3.1.61
   2-oxoglutarate + H+ + lipoamide → CO2 + S(8)-succinyldihydrolipoamide  (mitochondrion)
   Genes: RHTO_02312 and RHTO_07893 and RHTO_07860
   Note: Included by getModelFromHomology

27. oxoglutarate dehydrogenase (dihydrolipoamide S-succinyltransferase), EC 1.2.4.2, 1.8.1.4, 2.3.1.61
   CoA + S(8)-succinyldihydrolipoamide → dihydrolipoamide + succinyl-CoA  (mitochondrion)
   Genes: RHTO_02312 and RHTO_07893 and RHTO_07860
   Note: Included by getModelFromHomology

Subsystem: Tryptophan metabolism